One subsystem of ModelinRefCondition_pgp160_c (bgoli/cbmpy-dev), a genome-scale metabolic model of an organism or community that the file does not name: 3 reactions.
The model file names no subsystems; reactions are grouped by the subsystem or pathway that their identifiers have in BiGG, VMH, KEGG or MetaCyc, so a group may be only a fragment of its pathway.

1. GDP-L-fucose synthase, EC 1.1.1.271
   H+ + NADPH + GDP-4-dehydro-6-deoxy-D-mannose -> NADP+ + GDP-L-fucose  (cytosol)

2. D-Fructose 1-phosphate D-glyceraldehyde-3-phosphate-lyase, EC 4.1.2.13
   D-Fructose 1-phosphate <-> D-Glyceraldehyde + Dihydroxyacetone phosphate  (cytosol)

3. mannose-1-phosphate guanylyltransferase, EC 2.7.7.13
   H+ + GTP + D-Mannose 1-phosphate -> Diphosphate + GDP-D-mannose  (cytosol)

Subsystem: Fructose and mannose metabolism